Streptomycin biosynthesis in Mycobacterium smegmatis (strain ATCC 700084 / mc(2)155)
Subsystem of Path2Models BMID000000142492, a genome-scale metabolic model of Mycobacterium smegmatis (strain ATCC 700084 / mc(2)155). It holds 9 reactions and 14 genes.
The model assigns no subsystems; reactions are grouped by the KEGG pathway of their KEGG reaction, so a group may be only a fragment of its pathway. Arrows are two-way because the pipeline did not curate directions.

reaction | equation | compartment | EC | gene rule | PMID
ATP:D-glucose 6-phosphotransferase | H(+) + beta-D-glucose 6-phosphate(2-) + ADP <=> ATP + D-glucopyranose | intracellular | 2.7.1.1, 2.7.1.2 | MSMEI_1324 | -
1D-myo-inositol-3-phosphate lyase (isomerizing) | beta-D-glucose 6-phosphate(2-) <=> 1D-myo-inositol 3-phosphate(2-) | intracellular | 5.5.1.4 | MSMEI_6720 | -
1D-myo-Inositol 3-phosphate phosphohydrolase | H2O + 1D-myo-inositol 3-phosphate(2-) <=> myo-inositol + phosphate | intracellular | 3.1.3.25 | MSMEI_2692 or MSMEI_3036 or MSMEI_3128 | -
myo-Inositol:NAD+ 2-oxidoreductase | H(+) + NADH(2-) + 2,4,6/3,5-pentahydroxycyclohexanone <=> myo-inositol + NAD(+) | intracellular | 1.1.1.18 | MSMEI_4532 or MSMEI_4547 | -
dTDP-6-deoxy-L-talose:NADP+ 4-oxidoreductase | H(+) + dTDP-4-dehydro-6-deoxy-L-mannose(2-) + NADPH <=> NADP(+) + dTDP-6-deoxy-beta-L-mannose | intracellular | 1.1.1.133, 1.1.1.134 | MSMEI_1782 | -
dTDP-4-dehydro-6-deoxy-D-glucose 3,5-epimerase | dTDP-4-dehydro-6-deoxy-L-mannose(2-) <=> dTDP-4-dehydro-6-deoxy-alpha-D-glucose | intracellular | 5.1.3.13 | MSMEI_1475 or MSMEI_5815 | -
dTDPglucose 4,6-hydro-lyase | H2O + dTDP-4-dehydro-6-deoxy-alpha-D-glucose <=> dTDP-alpha-D-glucose | intracellular | 4.2.1.46 | MSMEI_1476 | -
dTTP:alpha-D-glucose-1-phosphate thymidylyltransferase | H(+) + diphosphate(3-) + dTDP-alpha-D-glucose <=> H(+) + dTTP(3-) + alpha-D-glucose 1-phosphate(2-) | intracellular | 2.7.7.24, 2.7.7.33 | MSMEI_0377 or MSMEI_5822 | -
alpha-D-Glucose 1-phosphate 1,6-phosphomutase | beta-D-glucose 6-phosphate(2-) <=> alpha-D-glucose 1-phosphate(2-) | intracellular | 5.4.2.2, 5.4.2.5 | MSMEI_2087 | -

Genes: MSMEI_1324, MSMEI_2692, MSMEI_3036, MSMEI_3128, MSMEI_6720, MSMEI_1782, MSMEI_1475, MSMEI_5815, MSMEI_1476, MSMEI_0377, MSMEI_5822, MSMEI_2087, MSMEI_4532, MSMEI_4547